One subsystem of Aliivibrio_sp_A13_bc59_testmultiplegenomes (TheMEMOLab/SalmonMicrobialGenomeAtlas_SMGA), a genome-scale metabolic model of an organism or community that the file does not name: 19 reactions and 7 genes.
The model file names no subsystems; reactions are grouped by the subsystem or pathway that their identifiers have in BiGG, VMH, KEGG or MetaCyc, so a group may be only a fragment of its pathway.

- Acetyl-CoA + Butanoyl-CoA <-> CoA + 3-Oxohexanoyl-CoA in the cytosol. butanoyl CoA acetyl CoA C butanoyltransferase (EC 2.3.1.16, 2.3.1.9), encoded by Aliivibrio_sp._A13_bc59__testmultiplegenomes.RAST.CDS.2344 or Aliivibrio_sp._A13_bc59__testmultiplegenomes.RAST.CDS.1551.
- NAD+ + (S)-3-Hydroxyhexanoyl-CoA <-> H+ + NADH + 3-Oxohexanoyl-CoA in the cytosol. S hydroxyhexanoyl CoA NAD plus oxidoreductase (EC 1.1.1.211, 1.1.1.35), encoded by (Aliivibrio_sp._A13_bc59__testmultiplegenomes.RAST.CDS.2345 or Aliivibrio_sp._A13_bc59__testmultiplegenomes.RAST.CDS.1550) or Aliivibrio_sp._A13_bc59__testmultiplegenomes.RAST.CDS.3565.
- H2O + Palmitoyl-CoA (n-C16:0CoA) -> H+ + CoA + Hexadecanoate (n-C16:0) in the cytosol. Palmitoyl CoA hydrolase (EC 3.1.2.2, 3.1.2.22), encoded by Aliivibrio_sp._A13_bc59__testmultiplegenomes.RAST.CDS.1257.
- Acetyl-CoA + Octanoyl-CoA (n-C8:0CoA) <-> CoA + 3-Oxodecanoyl-CoA in the cytosol. Octanoyl CoA acetyl CoA C acyltransferase (EC 2.3.1.16), encoded by (Aliivibrio_sp._A13_bc59__testmultiplegenomes.RAST.CDS.2344 or Aliivibrio_sp._A13_bc59__testmultiplegenomes.RAST.CDS.1551) or (Aliivibrio_sp._A13_bc59__testmultiplegenomes.RAST.CDS.1551 or Aliivibrio_sp._A13_bc59__testmultiplegenomes.RAST.CDS.2344).
- NAD+ + (S)-3-Hydroxydecanoyl-CoA <-> H+ + NADH + 3-Oxodecanoyl-CoA in the cytosol. S hydroxydecanoyl CoA NAD plus oxidoreductase (EC 1.1.1.211, 1.1.1.35), encoded by Aliivibrio_sp._A13_bc59__testmultiplegenomes.RAST.CDS.3565.
- Acetyl-CoA + Tetradecanoyl-CoA (n-C14:0CoA) <-> CoA + 3-Oxohexadecanoyl-CoA in the cytosol. myristoyl CoA acetylCoA C myristoyltransferase (EC 2.3.1.155, 2.3.1.16), encoded by Aliivibrio_sp._A13_bc59__testmultiplegenomes.RAST.CDS.1551 or Aliivibrio_sp._A13_bc59__testmultiplegenomes.RAST.CDS.2344.
- NAD+ + (S)-3-Hydroxyhexadecanoyl-CoA <-> H+ + NADH + 3-Oxohexadecanoyl-CoA in the cytosol. S 3 Hydroxyhexadecanoyl CoA NAD plus oxidoreductase (EC 1.1.1.211, 1.1.1.35), encoded by Aliivibrio_sp._A13_bc59__testmultiplegenomes.RAST.CDS.3565.
- (S)-3-Hydroxydodecanoyl-CoA <-> H2O + Trans-Dodec-2-enoyl-CoA in the cytosol. S 3 Hydroxydodecanoyl CoA hydro lyase (EC 4.2.1.17, 4.2.1.74), encoded by Aliivibrio_sp._A13_bc59__testmultiplegenomes.RAST.CDS.2345 or Aliivibrio_sp._A13_bc59__testmultiplegenomes.RAST.CDS.1550 or Aliivibrio_sp._A13_bc59__testmultiplegenomes.RAST.CDS.1404.
- (S)-3-Hydroxyhexadecanoyl-CoA <-> H2O + Trans-Hexadec-2-enoyl-CoA in the cytosol. S 3 Hydroxyhexadecanoyl CoA hydro lyase (EC 4.2.1.17, 4.2.1.74), encoded by Aliivibrio_sp._A13_bc59__testmultiplegenomes.RAST.CDS.1550 or Aliivibrio_sp._A13_bc59__testmultiplegenomes.RAST.CDS.1404 or Aliivibrio_sp._A13_bc59__testmultiplegenomes.RAST.CDS.2345.
- (S)-3-Hydroxytetradecanoyl-CoA <-> H2O + Trans-Tetradec-2-enoyl-CoA in the cytosol. S 3 Hydroxytetradecanoyl CoA hydro lyase (EC 4.2.1.17, 4.2.1.74), encoded by Aliivibrio_sp._A13_bc59__testmultiplegenomes.RAST.CDS.2345 or Aliivibrio_sp._A13_bc59__testmultiplegenomes.RAST.CDS.1550 or Aliivibrio_sp._A13_bc59__testmultiplegenomes.RAST.CDS.1404.
- NAD+ + (S)-3-Hydroxydodecanoyl-CoA <-> H+ + NADH + 3-Oxododecanoyl-CoA in the cytosol. S 3 hydroxydodecanoyl CoA NAD plus oxidoreductase (EC 1.1.1.211, 1.1.1.35), encoded by Aliivibrio_sp._A13_bc59__testmultiplegenomes.RAST.CDS.3565.
- Acetyl-CoA + Decanoyl-CoA (n-C10:0CoA) <-> CoA + 3-Oxododecanoyl-CoA in the cytosol. Decanoyl CoA acetyl CoA C acyltransferase (EC 2.3.1.16), encoded by (Aliivibrio_sp._A13_bc59__testmultiplegenomes.RAST.CDS.2344 or Aliivibrio_sp._A13_bc59__testmultiplegenomes.RAST.CDS.1551) or (Aliivibrio_sp._A13_bc59__testmultiplegenomes.RAST.CDS.1551 or Aliivibrio_sp._A13_bc59__testmultiplegenomes.RAST.CDS.2344).
- (S)-3-Hydroxydecanoyl-CoA <-> H2O + Trans-Dec-2-enoyl-CoA in the cytosol. S Hydroxydecanoyl CoA hydro lyase (EC 4.2.1.17, 4.2.1.74), encoded by Aliivibrio_sp._A13_bc59__testmultiplegenomes.RAST.CDS.2345 or Aliivibrio_sp._A13_bc59__testmultiplegenomes.RAST.CDS.1404 or Aliivibrio_sp._A13_bc59__testmultiplegenomes.RAST.CDS.1550.
- NAD+ + (S)-3-Hydroxyoctanoyl-CoA <-> H+ + NADH + 3-Oxooctanoyl-CoA in the cytosol. S hydroxyoctanoyl CoA NAD plus oxidoreductase (EC 1.1.1.211, 1.1.1.35), encoded by Aliivibrio_sp._A13_bc59__testmultiplegenomes.RAST.CDS.3565.
- Acetyl-CoA + Hexanoyl-CoA (n-C6:0CoA) <-> CoA + 3-Oxooctanoyl-CoA in the cytosol. Hexanoyl CoA acetyl CoA C acyltransferase (EC 2.3.1.16), encoded by Aliivibrio_sp._A13_bc59__testmultiplegenomes.RAST.CDS.2344 or Aliivibrio_sp._A13_bc59__testmultiplegenomes.RAST.CDS.1551.
- (S)-3-Hydroxyoctanoyl-CoA <-> H2O + Trans-Oct-2-enoyl-CoA in the cytosol. S Hydroxyoctanoyl CoA hydro lyase (EC 4.2.1.17, 4.2.1.74), encoded by Aliivibrio_sp._A13_bc59__testmultiplegenomes.RAST.CDS.1404 or Aliivibrio_sp._A13_bc59__testmultiplegenomes.RAST.CDS.1550 or Aliivibrio_sp._A13_bc59__testmultiplegenomes.RAST.CDS.2345.
- (S)-3-Hydroxyhexanoyl-CoA <-> H2O + Trans-Hex-2-enoyl-CoA in the cytosol. S Hydroxyhexanoyl CoA hydro lyase (EC 4.2.1.-, 4.2.1.17, 4.2.1.74), encoded by Aliivibrio_sp._A13_bc59__testmultiplegenomes.RAST.CDS.2345 or Aliivibrio_sp._A13_bc59__testmultiplegenomes.RAST.CDS.1550 or Aliivibrio_sp._A13_bc59__testmultiplegenomes.RAST.CDS.1404.
- Acetyl-CoA + Dodecanoyl-CoA (n-C12:0CoA) <-> CoA + 3-Oxotetradecanoyl-CoA in the cytosol. Lauroyl CoA acetyl CoA C acyltransferase (EC 2.3.1.16), encoded by (Aliivibrio_sp._A13_bc59__testmultiplegenomes.RAST.CDS.2344 or Aliivibrio_sp._A13_bc59__testmultiplegenomes.RAST.CDS.1551) or (Aliivibrio_sp._A13_bc59__testmultiplegenomes.RAST.CDS.1551 or Aliivibrio_sp._A13_bc59__testmultiplegenomes.RAST.CDS.2344).
- NAD+ + (S)-3-Hydroxytetradecanoyl-CoA <-> H+ + NADH + 3-Oxotetradecanoyl-CoA in the cytosol. S 3 Hydroxytetradecanoyl CoA NAD plus oxidoreductase (EC 1.1.1.211, 1.1.1.35), encoded by Aliivibrio_sp._A13_bc59__testmultiplegenomes.RAST.CDS.3565.

Subsystem: Fatty acid elongation